One subsystem of SRR9220405.asm1 (Gibbons-Lab/2021_microbiome_course_data), a genome-scale metabolic model of an organism or community that the file does not name: 401 reactions and 327 genes (part 3 of 3).
The model file names no subsystems; reactions are grouped by the subsystem or pathway that their identifiers have in BiGG, VMH, KEGG or MetaCyc, so a group may be only a fragment of its pathway.

264. Pantothenate sodium symporter (periplasm)
   Sodium [periplasm] + (R)-Pantothenate [periplasm] -> Sodium [cytosol] + (R)-Pantothenate [cytosol]
   Genes: k141_184_234

265. Propanal transport via channel (periplasm)
   Propanal [cytosol] <-> Propanal [periplasm]

266. H+/Propionate symporter (periplasm)
   H+ [periplasm] + Propionate (n-C3:0) [periplasm] -> H+ [cytosol] + Propionate (n-C3:0) [cytosol]
   Genes: k141_59_62

267. Na+/Propionate symporter (periplasm)
   Sodium [periplasm] + Propionate (n-C3:0) [periplasm] -> Sodium [cytosol] + Propionate (n-C3:0) [cytosol]
   Genes: k141_145_60 or k141_59_62

268. 3-phenylpropionate transport via proton symport, reversible (periplasm)
   H+ [periplasm] + Phenylpropanoate [periplasm] -> H+ [cytosol] + Phenylpropanoate [cytosol]
   Genes: k141_0_88

269. L-Prolinylglycine (Pro-Gly) transport via ABC system (periplasm)
   ATP [cytosol] + H2O [cytosol] + L-Prolinylglycine [periplasm] -> ADP [cytosol] + H+ [cytosol] + Phosphate [cytosol] + L-Prolinylglycine [cytosol]
   Genes: k141_36_24 and k141_36_25 and k141_36_26 and k141_36_27 and k141_36_28

270. L-proline transport via ABC system (periplasm)
   ATP [cytosol] + H2O [cytosol] + L-Proline [periplasm] -> ADP [cytosol] + H+ [cytosol] + Phosphate [cytosol] + L-Proline [cytosol]
   Genes: k141_126_318 or (k141_176_62 and k141_176_63) or (k141_126_316 and k141_126_317 and k141_126_318) or (k141_175_161 and k141_78_100 and k141_78_98 and k141_78_99) or (k141_184_245 and k141_184_246 and k141_184_247 and k141_184_248)

271. L-proline reversible transport via proton symport (periplasm)
   H+ [periplasm] + L-Proline [periplasm] -> H+ [cytosol] + L-Proline [cytosol]
   Genes: k141_175_93 or k141_59_101

272. Na+/Proline-L symporter (periplasm)
   Sodium [periplasm] + L-Proline [periplasm] -> Sodium [cytosol] + L-Proline [cytosol]
   Genes: k141_145_60

273. Pseudouridine transport via permease
   Pseudouridine [periplasm] -> Pseudouridine [cytosol]
   Genes: k141_176_97

274. Putrescine transport via ABC system (periplasm), EC 3.6.3.31
   ATP [cytosol] + H2O [cytosol] + Putrescine [periplasm] -> ADP [cytosol] + H+ [cytosol] + Phosphate [cytosol] + Putrescine [cytosol]
   Genes: k141_18_130 or (k141_181_57 and k141_20_3) or (k141_18_129 and k141_18_130) or (k141_18_129 and k141_18_130 and k141_18_132) or (k141_181_55 and k141_181_56 and k141_181_57 and k141_181_58) or (k141_18_129 and k141_18_130 and k141_18_131 and k141_18_132) or (k141_20_2 and k141_20_3 and k141_61_28 and k141_61_29)

275. Putrescine/ornithine antiporter (periplasm)
   Ornithine [cytosol] + Putrescine [periplasm] <-> Ornithine [periplasm] + Putrescine [cytosol]
   Genes: k141_59_106

276. Arginine/ornithine antiporter (periplasm)
   L-Arginine [periplasm] + Ornithine [cytosol] <-> L-Arginine [cytosol] + Ornithine [periplasm]
   Genes: k141_13_7

277. Arginine/agmatine antiport (periplasm)
   Agmatine [cytosol] + L-Arginine [periplasm] <-> Agmatine [periplasm] + L-Arginine [cytosol]
   Genes: k141_59_106

278. L-arginine transport out via proton antiport (cytoplasm to periplasm)
   L-Arginine [cytosol] + H+ [periplasm] -> L-Arginine [periplasm] + H+ [cytosol]
   Genes: k141_126_61

279. L-arginine transport via ABC system (periplasm), EC 3.6.3.21
   L-Arginine [periplasm] + ATP [cytosol] + H2O [cytosol] -> ADP [cytosol] + L-Arginine [cytosol] + H+ [cytosol] + Phosphate [cytosol]
   Genes: (k141_172_301 and k141_184_248) or (k141_14_75 and k141_14_76 and k141_14_77) or (k141_14_73 and k141_14_75 and k141_14_76 and k141_14_77) or (k141_181_65 and k141_181_66 and k141_181_67 and k141_181_68) or (k141_184_245 and k141_184_246 and k141_184_247 and k141_184_248) or (k141_181_64 and k141_181_65 and k141_181_66 and k141_181_67 and k141_181_68)

280. L lysine transport in via proton symport  periplasm
   L-Arginine [periplasm] + H+ [periplasm] -> L-Arginine [cytosol] + H+ [cytosol]
   Genes: k141_176_89

281. Ornithine transport via ABC system (periplasm), EC 3.6.3.21
   ATP [cytosol] + H2O [cytosol] + Ornithine [periplasm] -> ADP [cytosol] + H+ [cytosol] + Ornithine [cytosol] + Phosphate [cytosol]
   Genes: (k141_14_75 and k141_14_76 and k141_14_77) or (k141_14_73 and k141_14_75 and k141_14_76 and k141_14_77) or (k141_14_75 and k141_14_76 and k141_14_77 and k141_181_64)

282. Putrescine transport in via proton symport
   H+ [periplasm] + Putrescine [periplasm] -> H+ [cytosol] + Putrescine [cytosol]
   Genes: k141_142_16 or k141_18_46 or k141_59_106

283. Pyridoxamine import
   Pyridoxamine [periplasm] -> Pyridoxamine [cytosol]

284. Pyridoxine import
   Pyridoxine [periplasm] -> Pyridoxine [cytosol]

285. Pyridoxal import
   Pyridoxal [periplasm] -> Pyridoxal [cytosol]

286. Pyruvate reversible transport via proton symport (periplasm)
   H+ [periplasm] + Pyruvate [periplasm] -> H+ [cytosol] + Pyruvate [cytosol]
   Genes: k141_59_62

287. Pyruvate transport via sodium symport
   Sodium [periplasm] + Pyruvate [periplasm] -> Sodium [cytosol] + Pyruvate [cytosol]
   Genes: k141_59_62

288. P methyltoluene passive diffusion
   P-methyltoluene [periplasm] -> P-methyltoluene [cytosol]

289. Quinateproton symport transport
   H+ [periplasm] + Quinate [periplasm] -> H+ [cytosol] + Quinate [cytosol]
   Genes: k141_172_373

290. D-ribose transport via ABC system (periplasm), EC 3.6.3.17
   ATP [cytosol] + H2O [cytosol] + D-Ribose [periplasm] -> ADP [cytosol] + H+ [cytosol] + Phosphate [cytosol] + D-Ribose [cytosol]
   Genes: k141_176_82 or (k141_0_99 and k141_95_85 and k141_95_86) or (k141_176_82 and k141_95_85 and k141_95_86) or (k141_30_42 and k141_30_43 and k141_30_45) or (k141_30_43 and k141_30_44 and k141_30_45) or (k141_95_83 and k141_95_84 and k141_95_85) or (k141_30_42 and k141_30_43 and k141_30_44 and k141_30_45) or (k141_95_83 and k141_95_84 and k141_95_85 and k141_95_86)

291. L-rhamnose transport via proton symport (periplasm)
   H+ [periplasm] + L-Rhamnose [periplasm] -> H+ [cytosol] + L-Rhamnose [cytosol]
   Genes: k141_121_36

292. Salmochelin S4 transport via ABC system periplasm
   ATP [cytosol] + H2O [cytosol] + Salmochelin-S4 [cytosol] -> ADP [cytosol] + H+ [cytosol] + Phosphate [cytosol] + Salmochelin-S4 [periplasm]
   Genes: k141_175_45 or k141_181_116

293. Shikimate transport in via proton symport (periplasm)
   H+ [periplasm] + Shikimate [periplasm] -> H+ [cytosol] + Shikimate [cytosol]
   Genes: k141_126_7 or k141_172_373

294. Sulfite transport via ABC system (periplasm)
   ATP [cytosol] + H2O [cytosol] + Sulfite [periplasm] -> ADP [cytosol] + H+ [cytosol] + Phosphate [cytosol] + Sulfite [cytosol]
   Genes: k141_110_76 and k141_110_77 and k141_110_78 and k141_121_84

295. Sulfate transport via sodium symport
   Sodium [periplasm] + Sulfate [periplasm] -> Sodium [cytosol] + Sulfate [cytosol]
   Genes: k141_14_91

296. Sulfoacetate transport via ABC system (periplasm)
   ATP [cytosol] + H2O [cytosol] + Sulfoacetate [periplasm] -> ADP [cytosol] + H+ [cytosol] + Phosphate [cytosol] + Sulfoacetate [cytosol]
   Genes: k141_145_124 or k141_175_125 or (k141_145_124 and k141_145_127) or (k141_175_124 and k141_175_125) or (k141_145_124 and k141_145_126 and k141_145_127) or (k141_175_124 and k141_175_125 and k141_175_126)

297. D-tartrate transport via proton symport (3 H) (periplasm)
   3 H+ [periplasm] + D-tartrate [periplasm] -> 3 H+ [cytosol] + D-tartrate [cytosol]
   Genes: k141_59_114

298. Taurine transport via ABC system (periplasm), EC 3.6.3.36
   ATP [cytosol] + H2O [cytosol] + Taurine [periplasm] -> ADP [cytosol] + H+ [cytosol] + Phosphate [cytosol] + Taurine [cytosol]
   Genes: k141_175_125 or (k141_175_124 and k141_175_125) or (k141_145_124 and k141_145_126 and k141_145_127) or (k141_175_124 and k141_175_125 and k141_175_126)

299. Thiocyanate transport via diffusion  periplasm to periplasm
   Thiocyanate [periplasm] <-> Thiocyanate [cytosol]
   Genes: none (spontaneous)

300. Thymidine transport in via proton symport (periplasm)
   H+ [periplasm] + Thymidine [periplasm] -> H+ [cytosol] + Thymidine [cytosol]
   Genes: k141_126_11 or k141_14_5

301. Thiamine transport via ABC system (periplasm)
   ATP [cytosol] + H2O [cytosol] + Thiamin [periplasm] -> ADP [cytosol] + H+ [cytosol] + Phosphate [cytosol] + Thiamin [cytosol]
   Genes: k141_138_93 and k141_138_94 and k141_138_95

302. Thymine transport out via proton antiport  periplasm
   H+ [periplasm] + Thymine [periplasm] -> H+ [cytosol] + Thymine [cytosol]
   Genes: k141_28_2

303. Trinitrotoluene transport via diffusion  periplasm to cytosol  irreversible
   2 4 6 Trinitrotoluene [periplasm] -> 2 4 6 Trinitrotoluene [cytosol]

304. Tetracycline transport
   H+ [periplasm] + Tetracycline [periplasm] -> H+ [cytosol] + Tetracycline [cytosol]

305. Uric acid transporter
   H+ [periplasm] + Urate [periplasm] -> H+ [cytosol] + Urate [cytosol]
   Genes: k141_126_98

306. Uracil transport in via proton symport (periplasm)
   H+ [periplasm] + Uracil [periplasm] -> H+ [cytosol] + Uracil [cytosol]
   Genes: k141_105_3 or k141_110_11 or k141_126_98 or k141_145_70

307. Urea transport via facilitate diffusion (periplasm)
   Urea [periplasm] <-> Urea [cytosol]
   Genes: k141_121_94

308. Uridine transport in via proton symport (periplasm)
   H+ [periplasm] + Uridine [periplasm] -> H+ [cytosol] + Uridine [cytosol]
   Genes: k141_126_11 or k141_14_5

309. Xanthine transport in via proton symport (periplasm)
   H+ [periplasm] + Xanthine [periplasm] -> H+ [cytosol] + Xanthine [cytosol]
   Genes: k141_105_3 or k141_110_11 or k141_126_103 or k141_126_98

310. Xanthosine transport via proton symport (periplasm)
   H+ [periplasm] + Xanthosine [periplasm] -> H+ [cytosol] + Xanthosine [cytosol]
   Genes: k141_126_11

311. L-xylulose transport in via proton symport (periplasm)
   H+ [periplasm] + L-Xylulose [periplasm] -> H+ [cytosol] + L-Xylulose [cytosol]
   Genes: k141_41_32 and k141_41_33 and k141_41_34

312. D-xylose transport via ABC system (periplasm)
   ATP [cytosol] + H2O [cytosol] + D-Xylose [periplasm] -> ADP [cytosol] + H+ [cytosol] + Phosphate [cytosol] + D-Xylose [cytosol]
   Genes: k141_41_21 and k141_41_22 and k141_41_23

313. D-xylose transport in via proton symport (periplasm)
   H+ [periplasm] + D-Xylose [periplasm] -> H+ [cytosol] + D-Xylose [cytosol]
   Genes: k141_126_159 or k141_126_35 or k141_12_2

314. 4-hydroxybenzoate transport out via antiporter
   4-Hydroxybenzoate [cytosol] + H+ [periplasm] -> 4-Hydroxybenzoate [periplasm] + H+ [cytosol]
   Genes: k141_184_217 and k141_184_218

315. UHBZ1t LPAREN pp RPAREN
   4-Hydroxybenzoate [periplasm] + H+ [periplasm] -> 4-Hydroxybenzoate [cytosol] + H+ [cytosol]
   Genes: k141_175_134

316. Autoinducer-2 ABC transporter
   ATP [cytosol] + H2O [cytosol] + (2R,4S)-2-methyl-2,3,3,4-tetrahydroxytetrahydrofuran [periplasm] -> ADP [cytosol] + H+ [cytosol] + (2R,4S)-2-methyl-2,3,3,4-tetrahydroxytetrahydrofuran [cytosol] + Phosphate [cytosol]
   Genes: k141_122_31 and k141_122_32 and k141_122_33 and k141_122_34

317. Quorum signal AI-2 exporter
   (2R,4S)-2-methyl-2,3,3,4-tetrahydroxytetrahydrofuran [cytosol] -> (2R,4S)-2-methyl-2,3,3,4-tetrahydroxytetrahydrofuran [periplasm]
   Genes: k141_13_11

318. L-alanine transport via ABC system (periplasm)
   L-Alanine [periplasm] + ATP [cytosol] + H2O [cytosol] -> ADP [cytosol] + L-Alanine [cytosol] + H+ [cytosol] + Phosphate [cytosol]
   Genes: (k141_175_161 and k141_78_100 and k141_78_98 and k141_78_99) or (k141_78_100 and k141_78_94 and k141_78_97 and k141_78_98 and k141_78_99) or (k141_78_100 and k141_78_96 and k141_78_97 and k141_78_98 and k141_78_99)

319. L-alanine export via facilited diffusion
   L-Alanine [cytosol] -> L-Alanine [periplasm]
   Genes: k141_126_328

320. L-alanine transport in via proton symport (periplasm)
   L-Alanine [periplasm] + H+ [periplasm] -> L-Alanine [cytosol] + H+ [cytosol]
   Genes: k141_127_51 or k141_30_62 or k141_59_122

321. L-alanine transport in via sodium symport (periplasm)
   L-Alanine [periplasm] + Sodium [periplasm] -> L-Alanine [cytosol] + Sodium [cytosol]
   Genes: k141_138_35

322. L-arabinose transport via ABC system (periplasm), EC 3.6.3.17
   L-Arabinose [periplasm] + ATP [cytosol] + H2O [cytosol] -> ADP [cytosol] + L-Arabinose [cytosol] + H+ [cytosol] + Phosphate [cytosol]
   Genes: k141_172_285 and k141_172_286 and k141_172_287

323. L-arabinose transport via proton antiport (periplasm)
   L-Arabinose [cytosol] + H+ [periplasm] -> L-Arabinose [periplasm] + H+ [cytosol]
   Genes: k141_122_19

324. L-arabinose transport via proton symport (periplasm)
   L-Arabinose [periplasm] + H+ [periplasm] -> L-Arabinose [cytosol] + H+ [cytosol]
   Genes: k141_126_159

325. Lysine/Cadaverine antiporter (periplasm)
   1,5-Diaminopentane [cytosol] + H+ [periplasm] + L-Lysine [periplasm] -> 1,5-Diaminopentane [periplasm] + H+ [cytosol] + L-Lysine [cytosol]
   Genes: k141_59_124

326. L-lysine transport out via proton antiport (cytoplasm to periplasm)
   H+ [periplasm] + L-Lysine [cytosol] -> H+ [cytosol] + L-Lysine [periplasm]
   Genes: k141_126_61 or k141_181_79

327. L-lysine transport via ABC system (periplasm), EC 3.6.3.21
   ATP [cytosol] + H2O [cytosol] + L-Lysine [periplasm] -> ADP [cytosol] + H+ [cytosol] + L-Lysine [cytosol] + Phosphate [cytosol]
   Genes: (k141_172_301 and k141_184_248) or (k141_14_75 and k141_14_76 and k141_14_77) or (k141_14_73 and k141_14_75 and k141_14_76 and k141_14_77) or (k141_14_73 and k141_14_75 and k141_181_65 and k141_184_248) or (k141_14_75 and k141_14_76 and k141_14_77 and k141_181_64)

328. L-lysine transport in via proton symport (periplasm)
   H+ [periplasm] + L-Lysine [periplasm] -> H+ [cytosol] + L-Lysine [cytosol]
   Genes: k141_176_89

329. Cadmium (Cd+2) transport out via proton antiport (periplasm)
   Cadmium [cytosol] + H+ [periplasm] + Potassium [periplasm] -> Cadmium [periplasm] + H+ [cytosol] + Potassium [cytosol]
   Genes: k141_35_54 or k141_84_9 or (k141_121_81 and k141_84_9)

330. Ammonium transport out via K+ antiport (periplasm)
   Potassium [cytosol] + Ammonium [periplasm] -> Potassium [periplasm] + Ammonium [cytosol]
   Genes: k141_175_42

331. Cobalt transport out via proton antiporter (periplasm)
   Co2+ [cytosol] + H+ [periplasm] + Potassium [periplasm] -> Co2+ [periplasm] + H+ [cytosol] + Potassium [cytosol]
   Genes: k141_35_54 or k141_84_9 or (k141_121_81 and k141_84_9)

332. Iron(II) transport out via antiport (periplasm)
   Fe2+ [cytosol] + H+ [periplasm] + Potassium [periplasm] -> Fe2+ [periplasm] + H+ [cytosol] + Potassium [cytosol]
   Genes: k141_84_9 or (k141_121_81 and k141_84_9)

333. Iron (II) transport via ABC system (GTP) (periplasm)
   Fe2+ [periplasm] + GTP [cytosol] + H2O [cytosol] -> Fe2+ [cytosol] + GDP [cytosol] + H+ [cytosol] + Phosphate [cytosol]
   Genes: k141_78_148

334. H+/K+ gastric/non-gastric P-ATPase and ABC ATPase (periplasm), EC 3.6.3.10, 3.6.3.12
   ATP [cytosol] + H2O [cytosol] + Potassium [periplasm] -> ADP [cytosol] + H+ [periplasm] + Potassium [cytosol] + Phosphate [cytosol]
   Genes: k141_128_51 and k141_128_52 and k141_128_53

335. Nickel transport out via antiport (periplasm)
   H+ [periplasm] + Potassium [periplasm] + Nickel [cytosol] -> H+ [cytosol] + Potassium [cytosol] + Nickel [periplasm]
   Genes: k141_35_54 or k141_84_9 or (k141_121_81 and k141_84_9)

336. Zinc transport out via antiport (periplasm)
   H+ [periplasm] + Potassium [periplasm] + Zinc [cytosol] -> H+ [cytosol] + Potassium [cytosol] + Zinc [periplasm]
   Genes: k141_35_54 or k141_84_9 or (k141_121_81 and k141_84_9)

337. Choline transport via ABC system (periplasm)
   ATP [cytosol] + Choline [periplasm] + H2O [cytosol] -> ADP [cytosol] + Choline [cytosol] + H+ [cytosol] + Phosphate [cytosol]
   Genes: (k141_126_317 and k141_126_318) or (k141_176_62 and k141_176_63) or (k141_176_62 and k141_176_63 and k141_176_64) or (k141_176_62 and k141_176_63 and k141_176_64 and k141_176_65)

338. Choline transport via proton antiport (periplasm)
   Choline [cytosol] + H+ [periplasm] -> Choline [periplasm] + H+ [cytosol]
   Genes: k141_172_319

339. Choline transport via proton symport (periplasm)
   Choline [periplasm] + H+ [periplasm] -> Choline [cytosol] + H+ [cytosol]
   Genes: k141_172_189 or k141_175_175

340. Choline  sodium cotransport
   Choline [periplasm] + Sodium [periplasm] -> Choline [cytosol] + Sodium [cytosol]
   Genes: k141_180_4

341. D-carnitine transport via ABC system (periplasm)
   ATP [cytosol] + D-Carnitine [periplasm] + H2O [cytosol] -> ADP [cytosol] + D-Carnitine [cytosol] + H+ [cytosol] + Phosphate [cytosol]
   Genes: k141_126_316 and k141_126_317 and k141_126_318

342. L-carnitine/D-carnitine antiporter (periplasm)
   D-Carnitine [cytosol] + L-Carnitine [periplasm] -> D-Carnitine [periplasm] + L-Carnitine [cytosol]
   Genes: k141_138_68

343. D-carnitine outward transport (H+ antiport)
   D-Carnitine [periplasm] + H+ [periplasm] -> D-Carnitine [cytosol] + H+ [cytosol]
   Genes: k141_59_101

344. Chromate transport via ABC system (periplasm)
   ATP [cytosol] + Chromate [periplasm] + H2O [cytosol] -> ADP [cytosol] + Chromate [cytosol] + H+ [cytosol] + Phosphate [cytosol]
   Genes: k141_110_76 and k141_110_77 and k141_110_78 and k141_121_84

345. Chromate transport out via proton antiport (cytoplasm to periplasm)
   Chromate [cytosol] + H+ [periplasm] -> Chromate [periplasm] + H+ [cytosol]

346. L-cysteine export via ABC system (cytoplasm to periplasm), EC 3.6.3.21
   ATP [cytosol] + L-Cysteine [cytosol] + H2O [cytosol] -> ADP [cytosol] + L-Cysteine [periplasm] + H+ [cytosol] + Phosphate [cytosol]
   Genes: k141_181_90 and k141_181_91

347. L-cysteine uptake via ABC system (periplasm), EC 3.6.3.21
   ATP [cytosol] + L-Cysteine [periplasm] + H2O [cytosol] -> ADP [cytosol] + L-Cysteine [cytosol] + H+ [cytosol] + Phosphate [cytosol]
   Genes: k141_172_300 and k141_172_301 and k141_172_303

348. L-cysteine export via facilitated transport
   L-Cysteine [cytosol] -> L-Cysteine [periplasm]
   Genes: k141_122_14 or k141_31_10

349. D-arabinose transport via ABC system (periplasm)
   D Arabinose [periplasm] + ATP [cytosol] + H2O [cytosol] -> ADP [cytosol] + D Arabinose [cytosol] + H+ [cytosol] + Phosphate [cytosol]
   Genes: k141_172_285 and k141_172_286 and k141_172_287

350. D-arabinose transport via proton antiport (periplasm)
   D Arabinose [cytosol] + H+ [periplasm] -> D Arabinose [periplasm] + H+ [cytosol]
   Genes: k141_122_19

351. D-arabinose transport via proton symport (periplasm)
   D Arabinose [periplasm] + H+ [periplasm] -> D Arabinose [cytosol] + H+ [cytosol]
   Genes: k141_126_159

352. Formate transport via proton symport (uptake only, periplasm)
   Formate [periplasm] + H+ [periplasm] -> Formate [cytosol] + H+ [cytosol]
   Genes: k141_110_16 or k141_14_37 or k141_181_106

353. Formate transport via diffusion (cytoplasm to periplasm)
   Formate [cytosol] -> Formate [periplasm]
   Genes: k141_110_16 or k141_181_106

354. Oxalate:Formate antiporter (periplasm)
   Formate [cytosol] + Oxalate [periplasm] <-> Formate [periplasm] + Oxalate [cytosol]
   Genes: k141_41_2

355. Glycine betaine transport via ABC system (periplasm)
   ATP [cytosol] + Glycine betaine [periplasm] + H2O [cytosol] -> ADP [cytosol] + Glycine betaine [cytosol] + H+ [cytosol] + Phosphate [cytosol]
   Genes: (k141_126_317 and k141_126_318) or (k141_176_62 and k141_176_63) or (k141_126_316 and k141_126_317 and k141_126_318) or (k141_176_62 and k141_176_63 and k141_176_64) or (k141_176_62 and k141_176_63 and k141_176_64 and k141_176_65)

356. Glycine betaine transport via proton antiport (periplasm)
   Glycine betaine [cytosol] + H+ [periplasm] -> Glycine betaine [periplasm] + H+ [cytosol]
   Genes: k141_172_319

357. Glycine betaine transport via proton symport (periplasm)
   Glycine betaine [periplasm] + H+ [periplasm] -> Glycine betaine [cytosol] + H+ [cytosol]
   Genes: k141_172_189 or k141_59_101

358. Betaine transport  sodium symport
   Glycine betaine [periplasm] + Sodium [periplasm] -> Glycine betaine [cytosol] + Sodium [cytosol]
   Genes: k141_180_4

359. Glycine transport in via proton symport (periplasm)
   Glycine [periplasm] + H+ [periplasm] -> Glycine [cytosol] + H+ [cytosol]
   Genes: k141_127_51 or k141_172_189 or k141_30_62

360. Glycine transport via facillitated diffusion
   Glycine [cytosol] <-> Glycine [periplasm]
   Genes: k141_121_94

361. Glycine transport in via sodium symport (periplasm)
   Glycine [periplasm] + Sodium [periplasm] -> Glycine [cytosol] + Sodium [cytosol]
   Genes: k141_138_35

362. Guanosine transport in via proton symport (periplasm)
   Guanosine [periplasm] + H+ [periplasm] -> Guanosine [cytosol] + H+ [cytosol]
   Genes: k141_126_11

363. Guanosine transport out via proton antiport (periplasm)
   Guanosine [cytosol] + H+ [periplasm] -> Guanosine [periplasm] + H+ [cytosol]
   Genes: k141_12_13

364. Glutathione export via ABC system (cytoplasm to periplasm)
   ATP [cytosol] + Reduced glutathione [cytosol] + H2O [cytosol] -> ADP [cytosol] + Reduced glutathione [periplasm] + H+ [cytosol] + Phosphate [cytosol]
   Genes: k141_175_44 or (k141_181_90 and k141_181_91)

365. Reduced glutathione via ABC system (periplasm)
   ATP [cytosol] + Reduced glutathione [periplasm] + H2O [cytosol] -> ADP [cytosol] + Reduced glutathione [cytosol] + H+ [cytosol] + Phosphate [cytosol]
   Genes: k141_181_28 and k141_181_29 and k141_181_30 and k141_181_31

366. L-isoleucine transport via ABC system (periplasm)
   ATP [cytosol] + H2O [cytosol] + L-Isoleucine [periplasm] -> ADP [cytosol] + H+ [cytosol] + L-Isoleucine [cytosol] + Phosphate [cytosol]
   Genes: (k141_184_245 and k141_184_246 and k141_184_247 and k141_184_248) or (k141_78_100 and k141_78_94 and k141_78_98 and k141_78_99) or (k141_78_100 and k141_78_94 and k141_78_97 and k141_78_98 and k141_78_99) or (k141_78_100 and k141_78_96 and k141_78_97 and k141_78_98 and k141_78_99)

367. L-isoleucine transport out via proton antiport (periplasm)
   H+ [periplasm] + L-Isoleucine [cytosol] -> H+ [cytosol] + L-Isoleucine [periplasm]
   Genes: k141_59_132

368. L-isoleucine reversible transport via proton symport (periplasm)
   H+ [periplasm] + L-Isoleucine [periplasm] -> H+ [cytosol] + L-Isoleucine [cytosol]
   Genes: k141_175_94

369. Inosine transport in via proton symport (periplasm)
   H+ [periplasm] + Inosine [periplasm] -> H+ [cytosol] + Inosine [cytosol]
   Genes: k141_126_11 or k141_14_5

370. Inosine transport out via proton antiport (perisplasm)
   H+ [periplasm] + Inosine [cytosol] -> H+ [cytosol] + Inosine [periplasm]
   Genes: k141_12_13

371. Lactose transport via proton aniport (periplasm)
   H+ [periplasm] + Lactose [cytosol] -> H+ [cytosol] + Lactose [periplasm]
   Genes: k141_122_19 or k141_176_103

372. Lactose transport via proton symport (periplasm)
   H+ [periplasm] + Lactose [periplasm] -> H+ [cytosol] + Lactose [cytosol]
   Genes: k141_175_144

373. L-leucine transport via ABC system (periplasm)
   ATP [cytosol] + H2O [cytosol] + L-Leucine [periplasm] -> ADP [cytosol] + H+ [cytosol] + L-Leucine [cytosol] + Phosphate [cytosol]
   Genes: (k141_175_161 and k141_78_100 and k141_78_98 and k141_78_99) or (k141_184_245 and k141_184_246 and k141_184_247 and k141_184_248) or (k141_78_100 and k141_78_94 and k141_78_98 and k141_78_99) or (k141_78_100 and k141_78_97 and k141_78_98 and k141_78_99) or (k141_78_100 and k141_78_94 and k141_78_97 and k141_78_98 and k141_78_99) or (k141_78_100 and k141_78_96 and k141_78_97 and k141_78_98 and k141_78_99)

374. L-leucine transport out via proton antiport (periplasm)
   H+ [periplasm] + L-Leucine [cytosol] -> H+ [cytosol] + L-Leucine [periplasm]
   Genes: k141_172_185 or k141_59_132

375. L-leucine reversible transport via proton symport (periplasm)
   H+ [periplasm] + L-Leucine [periplasm] -> H+ [cytosol] + L-Leucine [cytosol]
   Genes: k141_175_94

376. Melibiose transport in via symport (periplasm)
   H+ [periplasm] + Melibiose [periplasm] -> H+ [cytosol] + Melibiose [cytosol]
   Genes: k141_175_144 or k141_59_111

377. Melibiose transport in via antiport (periplasm)
   H+ [periplasm] + Melibiose [cytosol] -> H+ [cytosol] + Melibiose [periplasm]
   Genes: k141_122_19

378. L-methionine transport via ABC system (periplasm)
   ATP [cytosol] + H2O [cytosol] + L-Methionine [periplasm] -> ADP [cytosol] + H+ [cytosol] + L-Methionine [cytosol] + Phosphate [cytosol]
   Genes: (k141_138_222 and k141_138_223) or (k141_138_221 and k141_138_222 and k141_138_223) or (k141_184_245 and k141_184_246 and k141_184_247 and k141_184_248)

379. L-methionine tranport out via proton antiport (periplasm)
   H+ [periplasm] + L-Methionine [cytosol] -> H+ [cytosol] + L-Methionine [periplasm]
   Genes: k141_172_185 or k141_59_132

380. Manganese transport in via permease (no H+)
   Manganese [cytosol] -> Manganese [periplasm]
   Genes: k141_172_209

381. Manganese (Mn+2) transport in via proton symport (periplasm)
   H+ [periplasm] + Manganese [periplasm] -> H+ [cytosol] + Manganese [cytosol]
   Genes: k141_14_6 or (k141_49_86 and k141_49_87 and k141_49_88)

382. Protoheme transport via ABC system  periplasm to cytosol
   ATP [cytosol] + H2O [cytosol] + Protoheme [periplasm] -> ADP [cytosol] + H+ [cytosol] + Protoheme [cytosol] + Phosphate [cytosol]
   Genes: k141_78_13 and k141_78_14 and k141_78_18

383. Protoheme transport via ABC system (periplasm), EC 3.6.3.41
   ATP [cytosol] + H2O [cytosol] + Protoheme [cytosol] -> ADP [cytosol] + H+ [cytosol] + Protoheme [periplasm] + Phosphate [cytosol]
   Genes: (k141_176_131 and k141_176_132 and k141_176_133) or (k141_176_129 and k141_176_130 and k141_176_131 and k141_176_132 and k141_176_133)

384. L-phenylalanine reversible transport via proton symport (periplasm)
   H+ [periplasm] + L-Phenylalanine [periplasm] -> H+ [cytosol] + L-Phenylalanine [cytosol]
   Genes: k141_138_136 or k141_33_24 or k141_78_80 or k141_84_8

385. L-phenylalanine transport out (periplasm)
   L-Phenylalanine [cytosol] -> L-Phenylalanine [periplasm]
   Genes: k141_33_24

386. L-serine reversible transport via proton symport (periplasm)
   H+ [periplasm] + L-Serine [periplasm] -> H+ [cytosol] + L-Serine [cytosol]
   Genes: k141_126_202 or k141_184_103

387. L-serine export via facilitated transport
   L-Serine [cytosol] -> L-Serine [periplasm]
   Genes: k141_122_14

388. L-serine via sodium symport (periplasm)
   Sodium [periplasm] + L-Serine [periplasm] -> Sodium [cytosol] + L-Serine [cytosol]
   Genes: k141_184_78

389. Spermidine transport via ABC system (periplasm), EC 3.6.3.31
   ATP [cytosol] + H2O [cytosol] + Spermidine [periplasm] -> ADP [cytosol] + H+ [cytosol] + Phosphate [cytosol] + Spermidine [cytosol]
   Genes: (k141_181_57 and k141_20_3) or (k141_18_129 and k141_18_130) or (k141_18_129 and k141_18_130 and k141_18_132) or (k141_18_129 and k141_18_130 and k141_18_131 and k141_18_132) or (k141_20_2 and k141_20_3 and k141_61_28 and k141_61_29)

390. Spermidine transport out via proton antiport (periplasm)
   H+ [periplasm] + Spermidine [cytosol] -> H+ [cytosol] + Spermidine [periplasm]
   Genes: k141_13_12 and k141_13_13

391. L-threonine transport via ABC system (periplasm)
   ATP [cytosol] + H2O [cytosol] + L-Threonine [periplasm] -> ADP [cytosol] + H+ [cytosol] + Phosphate [cytosol] + L-Threonine [cytosol]
   Genes: (k141_78_100 and k141_78_94 and k141_78_97 and k141_78_98 and k141_78_99) or (k141_78_100 and k141_78_96 and k141_78_97 and k141_78_98 and k141_78_99)

392. L-threonine efflux transport via proton antiport (periplasm)
   H+ [periplasm] + L-Threonine [cytosol] -> H+ [cytosol] + L-Threonine [periplasm]
   Genes: k141_127_26 or k141_181_9

393. L-threonine reversible transport via proton symport (periplasm)
   H+ [periplasm] + L-Threonine [periplasm] -> H+ [cytosol] + L-Threonine [cytosol]
   Genes: k141_184_103

394. L-threonine  via sodium symport (periplasm)
   Sodium [periplasm] + L-Threonine [periplasm] -> Sodium [cytosol] + L-Threonine [cytosol]
   Genes: k141_184_78

395. L-tryptophan reversible transport via proton symport (periplasm)
   H+ [periplasm] + L-Tryptophan [periplasm] -> H+ [cytosol] + L-Tryptophan [cytosol]
   Genes: k141_138_136 or k141_184_146 or k141_33_24 or k141_78_80 or k141_95_44

396. L-tryptophan transport out (periplasm)
   L-Tryptophan [cytosol] -> L-Tryptophan [periplasm]
   Genes: k141_33_24

397. L-tyrosine reversible transport via proton symport (periplasm)
   H+ [periplasm] + L-Tyrosine [periplasm] -> H+ [cytosol] + L-Tyrosine [cytosol]
   Genes: k141_138_136 or k141_172_293 or k141_33_24 or k141_78_80 or k141_84_8

398. L-tyrosine transport out (periplasm)
   L-Tyrosine [cytosol] -> L-Tyrosine [periplasm]
   Genes: k141_33_24

399. L-valine transport via ABC system (periplasm)
   ATP [cytosol] + H2O [cytosol] + L-Valine [periplasm] -> ADP [cytosol] + H+ [cytosol] + Phosphate [cytosol] + L-Valine [cytosol]
   Genes: (k141_184_245 and k141_184_246 and k141_184_247 and k141_184_248) or (k141_78_100 and k141_78_94 and k141_78_98 and k141_78_99) or (k141_78_100 and k141_78_94 and k141_78_97 and k141_78_98 and k141_78_99) or (k141_78_100 and k141_78_96 and k141_78_97 and k141_78_98 and k141_78_99)

400. L-valine transport out via proton antiport (periplasm)
   H+ [periplasm] + L-Valine [cytosol] -> H+ [cytosol] + L-Valine [periplasm]
   Genes: k141_59_132 or (k141_126_313 and k141_126_314)

401. L-valine reversible transport via proton symport (periplasm)
   H+ [periplasm] + L-Valine [periplasm] -> H+ [cytosol] + L-Valine [cytosol]
   Genes: k141_175_94 or (k141_126_313 and k141_126_314)

Subsystem: Transport, Inner Membrane